Reactions with no subsystem in an organism or community that the file does not name (part 11 of 106)
Subsystem of modelKMX_Glucoseoxidase (edkerk/pcSecYeastSpecies), a genome-scale metabolic model of an organism or community that the file does not name. It holds 17130 reactions and 738 genes.

2105. 3-sn-phosphatidate phosphohydrolase
   H2O + sphinganine 1-phosphate -> phosphate + sphinganine  (cytoplasm)
   Genes: KLMA_10078

2106. 3-sn-phosphatidate phosphohydrolase
   H2O + sphinganine 1-phosphate -> phosphate + sphinganine  (cytoplasm)
   Genes: KLMA_20679

2107. acyl-CoA synthesis
   H+ + AMP + diphosphate + acyl-CoA -> ATP + CoA + fatty acid  (cytoplasm)
   Genes: KLMA_30088

2108. acyl-CoA synthesis
   H+ + AMP + diphosphate + acyl-CoA -> ATP + CoA + fatty acid  (cytoplasm)
   Genes: KLMA_70312

2109. 1-Acyl-sn-glycero-3-phosphoethanolamine aldehydohydrolase
   H2O + 1-acyl-sn-glycero-3-phosphoethanolamine -> fatty acid + sn-glycero-3-phosphoethanolamine  (cytoplasm)
   Genes: KLMA_50177

2110. 1-Acyl-sn-glycero-3-phosphoethanolamine aldehydohydrolase
   H2O + 1-acyl-sn-glycero-3-phosphoethanolamine -> fatty acid + sn-glycero-3-phosphoethanolamine  (cytoplasm)
   Genes: KLMA_10260

2111. 1-Acyl-sn-glycero-3-phosphoethanolamine aldehydohydrolase
   H2O + 1-acyl-sn-glycero-3-phosphoethanolamine -> fatty acid + sn-glycero-3-phosphoethanolamine  (cytoplasm)
   Genes: KLMA_30152

2112. 6-O-{alpha-D-mannosyl-(1->2)-alpha-D-mannosyl-(1->6)-2-O-[(2-aminoethyl)phosphoryl]-alpha-D-mannosyl-(1->4)-alpha-D-glucosaminyl}-O-acyl-1-phosphatidyl-1D-myo-inositol[c]+phosphatidylethanolamine[c]=>6-[6-(2-aminoethylphosphoryl)-alpha-mannosyl-(1->6)-2-(2-aminoethylphosphoryl)-alpha-mannosyl-(1->6)-alpha-2-(2-aminoethylphosphoryl)mannosyl-(1->4)-alpha-glucosaminyl]-O-acyl-1-phosphatidyl-1D-myo-inositol[c]+diglyceride[c]
   phosphatidylethanolamine + 6-O-{alpha-D-mannosyl-(1->2)-alpha-D-mannosyl-(1->6)-2-O-[(2-aminoethyl)phosphoryl]-alpha-D-mannosyl-(1->4)-alpha-D-glucosaminyl}-O-acyl-1-phosphatidyl-1D-myo-inositol -> diglyceride + 6-[6-(2-aminoethylphosphoryl)-alpha-mannosyl-(1->6)-2-(2-aminoethylphosphoryl)-alpha-mannosyl-(1->6)-alpha-2-(2-aminoethylphosphoryl)mannosyl-(1->4)-alpha-glucosaminyl]-O-acyl-1-phosphatidyl-1D-myo-inositol  (cytoplasm)
   Genes: KLMA_30302

2113. CMP-2-aminoethylphosphonate:1,2-diacylglycerol ethanolaminephosphotransferase
   CMP-2-aminoethylphosphonate + diglyceride -> H+ + CMP + diacylglyceryl-2-aminoethylphosphonate  (cytoplasm)
   Genes: KLMA_60263

2114. G00140[c]+phosphatidylethanolamine[c]<=>diglyceride[c]+G00141[c]
   diglyceride + G00141 -> phosphatidylethanolamine + G00140  (cytoplasm)
   Genes: KLMA_30302

2115. G00140[c]+phosphatidylethanolamine[c]<=>diglyceride[c]+G00141[c]
   phosphatidylethanolamine + G00140 -> diglyceride + G00141  (cytoplasm)
   Genes: KLMA_30302

2116. Phsophatidyl-L-serine carboxy-lyase
   phosphatidyl-L-serine -> CO2 + phosphatidylethanolamine  (cytoplasm)
   Genes: KLMA_30194

2117. acetyl-CoA:L-serine O-acetyltransferase
   acetyl-CoA + L-serine -> CoA + O-acetyl-L-serine  (cytoplasm)

2118. O3-Acetyl-L-serine acetate-lyase (adding hydrogen sulfide)
   H+ + thiosulfate + O-acetyl-L-serine -> acetate + S-sulfo-L-cysteine  (cytoplasm)
   Genes: KLMA_40510

2119. O3-acetyl-L-serine:thiosulfate 2-amino-2-carboxyethyltransferase (reducing, L-cysteine-forming);
   TRX1 + thiosulfate + O-acetyl-L-serine -> acetate + sulphite + TRX1 disulphide + L-cysteine  (cytoplasm)
   Genes: KLMA_40047

2120. 3-Mercaptopyruvate:cyanide sulfurtransferase
   sulphite + mercaptopyruvate -> H+ + pyruvate + thiosulfate  (cytoplasm)
   Genes: KLMA_30449

2121. O3-acetyl-L-serine:thiosulfate 2-amino-2-carboxyethyltransferase (reducing, L-cysteine-forming);
   TRX1 + thiosulfate + O-acetyl-L-serine -> acetate + sulphite + TRX1 disulphide + L-cysteine  (cytoplasm)
   Genes: KLMA_10677

2122. O3-acetyl-L-serine:thiosulfate 2-amino-2-carboxyethyltransferase (reducing, L-cysteine-forming);
   TRX1 + thiosulfate + O-acetyl-L-serine -> acetate + sulphite + TRX1 disulphide + L-cysteine  (cytoplasm)
   Genes: KLMA_50076

2123. L-serine[c]<=>dehydroalanine[c]+H2O[c]
   L-serine -> H2O + dehydroalanine  (cytoplasm)
   Genes: KLMA_10018

2124. L-serine[c]<=>dehydroalanine[c]+H2O[c]
   H2O + dehydroalanine -> L-serine  (cytoplasm)
   Genes: KLMA_10018

2125. L-serine[c]<=>dehydroalanine[c]+H2O[c]
   L-serine -> H2O + dehydroalanine  (cytoplasm)
   Genes: KLMA_20637

2126. L-serine[c]<=>dehydroalanine[c]+H2O[c]
   H2O + dehydroalanine -> L-serine  (cytoplasm)
   Genes: KLMA_20637

2127. L-serine hydro-lyase (adding indole; L-tryptophan-forming)
   L-serine + indole -> H2O + L-tryptophan  (cytoplasm)
   Genes: KLMA_20046

2128. L-Tryptophan -tRNA(Trp) ligase (AMP-forming)
   ATP + L-tryptophan + tRNA(Trp), cytoplasmic -> AMP + diphosphate + Trp-tRNA(Trp)  (cytoplasm)
   Genes: KLMA_50269

2129. r_KLMA_10137_peptide_translation
   1499 ATP + 2998 H2O + 1499 GTP + 37 Val-tRNA(Val) + 42 Ile-tRNA(Ile) + 70 Leu-tRNA(Leu) + 14 Trp-tRNA(Trp) + 13 Met-tRNA(Met) + 6 Cys-tRNA(Cys) + 16 His-tRNA(His) + 26 Tyr-tRNA(Tyr) + 48 Ala-tRNA(Ala) + 43 Asn-tRNA(Asn) + 28 Gln-tRNA(Gln) + 32 Gly-tRNA(Gly) + 80 Lys-tRNA(Lys) + 37 Phe-tRNA(Phe) + 25 Pro-tRNA(Pro) + 59 Ser-tRNA(Ser) + 34 Thr-tRNA(Thr) + 51 Asp-tRNA(Asp) + 27 s_0428 + 61 s_0748 -> 2998 H+ + 1499 ADP + 2998 phosphate + 1499 GDP + 37 tRNA(Val), cytoplasmic + 42 tRNA(Ile), cytoplasmic + 70 tRNA(Leu), cytoplasmic + 14 tRNA(Trp), cytoplasmic + 13 tRNA(Met), cytoplasmic + 6 tRNA(Cys), cytoplasmic + 16 tRNA(His), cytoplasmic + 26 tRNA(Tyr), cytoplasmic + 48 tRNA(Ala), cytoplasmic + 43 tRNA(Asn), cytoplasmic + 28 tRNA(Gln), cytoplasmic + 32 tRNA(Gly), cytoplasmic + 80 tRNA(Lys), cytoplasmic + 37 tRNA(Phe), cytoplasmic + 25 tRNA(Pro), cytoplasmic + 59 tRNA(Ser), cytoplasmic + 34 tRNA(Thr), cytoplasmic + 51 tRNA(Asp), cytoplasmic + KLMA 10137 peptide + 27 s_1583 + 61 s_1591  (cytoplasm)

2130. KLMA_10137 folding into c
   KLMA 10137 peptide -> KLMA 10137 folding  (cytoplasm)

2131. r_1097_complex_formation
   KLMA 10137 folding -> r 1097 complex  (cytoplasm)

2132. r_1098_complex_formation
   KLMA 10137 folding -> r 1098 complex  (cytoplasm)

2133. KLMA_10137 Misfolding
   KLMA 10137 folding -> KLMA 10137 misfolding  (cytoplasm)

2134. KLMA_10137 Misfolding
   KLMA 10137 misfolding -> KLMA 10137 subunit  (cytoplasm)

2135. r_KLMA_10137_subunit_degradation
   972 ATP + 972 H2O + KLMA 10137 subunit -> 972 H+ + 972 ADP + 972 phosphate + 32 L-glycine + 59 L-serine + 61 L-glutamate + 28 L-glutamine + 51 L-aspartate + 48 L-alanine + 43 L-asparagine + 27 L-arginine + 34 L-threonine + 6 L-cysteine + 14 L-tryptophan + 13 L-methionine + 70 L-leucine + 37 L-valine + 42 L-isoleucine + 80 L-lysine + 25 L-proline + 16 L-histidine + 37 L-phenylalanine + 26 L-tyrosine  (cytoplasm)

2136. L-Serine:tRNA(Ser) ligase (AMP-forming)
   ATP + L-serine + tRNA(Ser), cytoplasmic -> H+ + AMP + diphosphate + Ser-tRNA(Ser)  (cytoplasm)
   Genes: KLMA_10524

2137. r_KLMA_10153_peptide_translation
   1597 ATP + 3194 H2O + 1597 GTP + 41 Val-tRNA(Val) + 49 Ile-tRNA(Ile) + 70 Leu-tRNA(Leu) + 9 Trp-tRNA(Trp) + 19 Met-tRNA(Met) + 9 Cys-tRNA(Cys) + 17 His-tRNA(His) + 18 Tyr-tRNA(Tyr) + 68 Ala-tRNA(Ala) + 37 Asn-tRNA(Asn) + 28 Gln-tRNA(Gln) + 68 Gly-tRNA(Gly) + 52 Lys-tRNA(Lys) + 33 Phe-tRNA(Phe) + 41 Pro-tRNA(Pro) + 59 Ser-tRNA(Ser) + 53 Thr-tRNA(Thr) + 47 Asp-tRNA(Asp) + 32 s_0428 + 48 s_0748 -> 3194 H+ + 1597 ADP + 3194 phosphate + 1597 GDP + 41 tRNA(Val), cytoplasmic + 49 tRNA(Ile), cytoplasmic + 70 tRNA(Leu), cytoplasmic + 9 tRNA(Trp), cytoplasmic + 19 tRNA(Met), cytoplasmic + 9 tRNA(Cys), cytoplasmic + 17 tRNA(His), cytoplasmic + 18 tRNA(Tyr), cytoplasmic + 68 tRNA(Ala), cytoplasmic + 37 tRNA(Asn), cytoplasmic + 28 tRNA(Gln), cytoplasmic + 68 tRNA(Gly), cytoplasmic + 52 tRNA(Lys), cytoplasmic + 33 tRNA(Phe), cytoplasmic + 41 tRNA(Pro), cytoplasmic + 59 tRNA(Ser), cytoplasmic + 53 tRNA(Thr), cytoplasmic + 47 tRNA(Asp), cytoplasmic + KLMA 10153 peptide + 32 s_1583 + 48 s_1591  (cytoplasm)

2138. L-Threonine:tRNA(Thr) ligase (AMP-forming)
   ATP + L-threonine + tRNA(Thr), cytoplasmic -> AMP + diphosphate + Thr-tRNA(Thr)  (cytoplasm)
   Genes: KLMA_60476

2139. r_KLMA_10155_peptide_translation
   1839 ATP + 3678 H2O + 1839 GTP + 72 Val-tRNA(Val) + 72 Ile-tRNA(Ile) + 104 Leu-tRNA(Leu) + 12 Trp-tRNA(Trp) + 21 Met-tRNA(Met) + 7 Cys-tRNA(Cys) + 14 His-tRNA(His) + 32 Tyr-tRNA(Tyr) + 66 Ala-tRNA(Ala) + 41 Asn-tRNA(Asn) + 25 Gln-tRNA(Gln) + 63 Gly-tRNA(Gly) + 60 Lys-tRNA(Lys) + 50 Phe-tRNA(Phe) + 24 Pro-tRNA(Pro) + 79 Ser-tRNA(Ser) + 56 Thr-tRNA(Thr) + 43 Asp-tRNA(Asp) + 25 s_0428 + 53 s_0748 -> 3678 H+ + 1839 ADP + 3678 phosphate + 1839 GDP + 72 tRNA(Val), cytoplasmic + 72 tRNA(Ile), cytoplasmic + 104 tRNA(Leu), cytoplasmic + 12 tRNA(Trp), cytoplasmic + 21 tRNA(Met), cytoplasmic + 7 tRNA(Cys), cytoplasmic + 14 tRNA(His), cytoplasmic + 32 tRNA(Tyr), cytoplasmic + 66 tRNA(Ala), cytoplasmic + 41 tRNA(Asn), cytoplasmic + 25 tRNA(Gln), cytoplasmic + 63 tRNA(Gly), cytoplasmic + 60 tRNA(Lys), cytoplasmic + 50 tRNA(Phe), cytoplasmic + 24 tRNA(Pro), cytoplasmic + 79 tRNA(Ser), cytoplasmic + 56 tRNA(Thr), cytoplasmic + 43 tRNA(Asp), cytoplasmic + KLMA 10155 peptide + 25 s_1583 + 53 s_1591  (cytoplasm)

2140. KLMA_10155_Post_translation_PSTA_sec_RAC_complex
   KLMA 10155 peptide -> KLMA 10155 translocate 1  (cytoplasm)

2141. KLMA_10155_Post_translation_PSTA_sec_Ssa1_Ydj1_Snl1_complex
   ATP + H2O + KLMA 10155 translocate 1 -> H+ + ADP + phosphate + KLMA 10155 translocate 2  (cytoplasm)

2142. KLMA_10155_Post_translation_PSTA_sec_SEC61SEC63C_complex
   KLMA 10155 translocate 2 -> KLMA 10155 translocate 3  (cytoplasm)

2143. L-Tyrosine:tRNA(Tyr) ligase (AMP-forming)
   ATP + L-tyrosine + tRNA(Tyr), cytoplasmic -> AMP + diphosphate + Tyr-tRNA(Tyr)  (cytoplasm)
   Genes: KLMA_10797

2144. r_KLMA_10157_peptide_translation
   673 ATP + 1346 H2O + 673 GTP + 34 Val-tRNA(Val) + 27 Ile-tRNA(Ile) + 22 Leu-tRNA(Leu) + 2 Trp-tRNA(Trp) + 5 Met-tRNA(Met) + 3 Cys-tRNA(Cys) + 13 His-tRNA(His) + 10 Tyr-tRNA(Tyr) + 19 Ala-tRNA(Ala) + 14 Asn-tRNA(Asn) + 17 Gln-tRNA(Gln) + 21 Gly-tRNA(Gly) + 25 Lys-tRNA(Lys) + 12 Phe-tRNA(Phe) + 10 Pro-tRNA(Pro) + 30 Ser-tRNA(Ser) + 22 Thr-tRNA(Thr) + 19 Asp-tRNA(Asp) + 7 s_0428 + 24 s_0748 -> 1346 H+ + 673 ADP + 1346 phosphate + 673 GDP + 34 tRNA(Val), cytoplasmic + 27 tRNA(Ile), cytoplasmic + 22 tRNA(Leu), cytoplasmic + 2 tRNA(Trp), cytoplasmic + 5 tRNA(Met), cytoplasmic + 3 tRNA(Cys), cytoplasmic + 13 tRNA(His), cytoplasmic + 10 tRNA(Tyr), cytoplasmic + 19 tRNA(Ala), cytoplasmic + 14 tRNA(Asn), cytoplasmic + 17 tRNA(Gln), cytoplasmic + 21 tRNA(Gly), cytoplasmic + 25 tRNA(Lys), cytoplasmic + 12 tRNA(Phe), cytoplasmic + 10 tRNA(Pro), cytoplasmic + 30 tRNA(Ser), cytoplasmic + 22 tRNA(Thr), cytoplasmic + 19 tRNA(Asp), cytoplasmic + KLMA 10157 peptide + 7 s_1583 + 24 s_1591  (cytoplasm)

2145. KLMA_10157 folding into c
   KLMA 10157 peptide -> KLMA 10157 folding  (cytoplasm)

2146. r_0058_fwd_complex_formation
   KLMA 10157 folding -> r 0058 fwd complex  (cytoplasm)

2147. r_0058_rvs_complex_formation
   KLMA 10157 folding -> r 0058 rvs complex  (cytoplasm)

2148. r_0069_complex_formation
   KLMA 10157 folding -> r 0069 complex  (cytoplasm)

2149. KLMA_10157 Misfolding
   KLMA 10157 folding -> KLMA 10157 misfolding  (cytoplasm)

2150. KLMA_10157 Misfolding
   KLMA 10157 misfolding -> KLMA 10157 subunit  (cytoplasm)

2151. r_KLMA_10157_subunit_degradation
   435 ATP + 435 H2O + KLMA 10157 subunit -> 435 H+ + 435 ADP + 435 phosphate + 21 L-glycine + 30 L-serine + 24 L-glutamate + 17 L-glutamine + 19 L-aspartate + 19 L-alanine + 14 L-asparagine + 7 L-arginine + 22 L-threonine + 3 L-cysteine + 2 L-tryptophan + 5 L-methionine + 22 L-leucine + 34 L-valine + 27 L-isoleucine + 25 L-lysine + 10 L-proline + 13 L-histidine + 12 L-phenylalanine + 10 L-tyrosine  (cytoplasm)

2152. L-Serine hydro-lyase (adding homocysteine)
   L-serine + selenohomocysteine -> H2O + L-selenocystathionine  (cytoplasm)
   Genes: KLMA_20288

2153. Selenocystathionine L-homocysteine-lyase (deaminating)
   H2O + L-selenocystathionine -> pyruvate + ammonium + selenohomocysteine  (cytoplasm)
   Genes: KLMA_30325

2154. 5-methyltetrahydropteroyltri-L-glutamate:L-selenohomocysteine Se-methyltransferase
   5-methyltetrahydropteroyltri-L-glutamic acid + selenohomocysteine -> tetrahydropteroyltri-L-glutamic acid + L-selenomethionine  (cytoplasm)
   Genes: KLMA_80348

2155. Selenomethionine methanethiol-lyase (deaminating)
   H2O + L-selenomethionine -> ammonium + 2-oxobutanoate + methaneselenol  (cytoplasm)
   Genes: KLMA_20354

2156. Selenomethionine methanethiol-lyase (deaminating)
   H2O + L-selenomethionine -> ammonium + 2-oxobutanoate + methaneselenol  (cytoplasm)
   Genes: KLMA_80406

2157. L-tyrosine:2-oxoglutarate aminotransferase
   2-oxoglutarate + L-tyrosine -> L-glutamate + 3-(4-hydroxyphenyl)pyruvate  (cytoplasm)
   Genes: KLMA_20259

2158. L-tyrosine:2-oxoglutarate aminotransferase
   2-oxoglutarate + L-tyrosine -> L-glutamate + 3-(4-hydroxyphenyl)pyruvate  (cytoplasm)
   Genes: KLMA_50151

2159. L-Tyrosine:tRNA(Tyr) ligase (AMP-forming)
   ATP + L-tyrosine + tRNA(Tyr), cytoplasmic -> AMP + diphosphate + Tyr-tRNA(Tyr)  (cytoplasm)
   Genes: KLMA_30211

2160. r_KLMA_10159_peptide_translation
   709 ATP + 1418 H2O + 709 GTP + 34 Val-tRNA(Val) + 24 Ile-tRNA(Ile) + 36 Leu-tRNA(Leu) + 8 Trp-tRNA(Trp) + 9 Met-tRNA(Met) + 5 Cys-tRNA(Cys) + 9 His-tRNA(His) + 22 Tyr-tRNA(Tyr) + 24 Ala-tRNA(Ala) + 13 Asn-tRNA(Asn) + 11 Gln-tRNA(Gln) + 20 Gly-tRNA(Gly) + 22 Lys-tRNA(Lys) + 25 Phe-tRNA(Phe) + 16 Pro-tRNA(Pro) + 17 Ser-tRNA(Ser) + 28 Thr-tRNA(Thr) + 8 Asp-tRNA(Asp) + 12 s_0428 + 11 s_0748 -> 1418 H+ + 709 ADP + 1418 phosphate + 709 GDP + 34 tRNA(Val), cytoplasmic + 24 tRNA(Ile), cytoplasmic + 36 tRNA(Leu), cytoplasmic + 8 tRNA(Trp), cytoplasmic + 9 tRNA(Met), cytoplasmic + 5 tRNA(Cys), cytoplasmic + 9 tRNA(His), cytoplasmic + 22 tRNA(Tyr), cytoplasmic + 24 tRNA(Ala), cytoplasmic + 13 tRNA(Asn), cytoplasmic + 11 tRNA(Gln), cytoplasmic + 20 tRNA(Gly), cytoplasmic + 22 tRNA(Lys), cytoplasmic + 25 tRNA(Phe), cytoplasmic + 16 tRNA(Pro), cytoplasmic + 17 tRNA(Ser), cytoplasmic + 28 tRNA(Thr), cytoplasmic + 8 tRNA(Asp), cytoplasmic + KLMA 10159 peptide + 12 s_1583 + 11 s_1591  (cytoplasm)

2161. KLMA_10159_Post_translation_PSTA_sec_RAC_complex
   KLMA 10159 peptide -> KLMA 10159 translocate 1  (cytoplasm)

2162. KLMA_10159_Post_translation_PSTA_sec_Ssa1_Ydj1_Snl1_complex
   ATP + H2O + KLMA 10159 translocate 1 -> H+ + ADP + phosphate + KLMA 10159 translocate 2  (cytoplasm)

2163. KLMA_10159_Post_translation_PSTA_sec_SEC61SEC63C_complex
   KLMA 10159 translocate 2 -> KLMA 10159 translocate 3  (cytoplasm)

2164. L-Valine:tRNAVal ligase (AMP-forming)
   ATP + L-valine + tRNA(Val), cytoplasmic -> AMP + diphosphate + Val-tRNA(Val)  (cytoplasm)
   Genes: KLMA_50431

2165. r_KLMA_10163_peptide_translation
   657 ATP + 1314 H2O + 657 GTP + 16 Val-tRNA(Val) + 29 Ile-tRNA(Ile) + 29 Leu-tRNA(Leu) + 7 Trp-tRNA(Trp) + 9 Met-tRNA(Met) + 3 Cys-tRNA(Cys) + 12 His-tRNA(His) + 10 Tyr-tRNA(Tyr) + 16 Ala-tRNA(Ala) + 18 Asn-tRNA(Asn) + 12 Gln-tRNA(Gln) + 15 Gly-tRNA(Gly) + 29 Lys-tRNA(Lys) + 15 Phe-tRNA(Phe) + 15 Pro-tRNA(Pro) + 26 Ser-tRNA(Ser) + 17 Thr-tRNA(Thr) + 18 Asp-tRNA(Asp) + 10 s_0428 + 22 s_0748 -> 1314 H+ + 657 ADP + 1314 phosphate + 657 GDP + 16 tRNA(Val), cytoplasmic + 29 tRNA(Ile), cytoplasmic + 29 tRNA(Leu), cytoplasmic + 7 tRNA(Trp), cytoplasmic + 9 tRNA(Met), cytoplasmic + 3 tRNA(Cys), cytoplasmic + 12 tRNA(His), cytoplasmic + 10 tRNA(Tyr), cytoplasmic + 16 tRNA(Ala), cytoplasmic + 18 tRNA(Asn), cytoplasmic + 12 tRNA(Gln), cytoplasmic + 15 tRNA(Gly), cytoplasmic + 29 tRNA(Lys), cytoplasmic + 15 tRNA(Phe), cytoplasmic + 15 tRNA(Pro), cytoplasmic + 26 tRNA(Ser), cytoplasmic + 17 tRNA(Thr), cytoplasmic + 18 tRNA(Asp), cytoplasmic + KLMA 10163 peptide + 10 s_1583 + 22 s_1591  (cytoplasm)

2166. r_KLMA_10169_peptide_translation
   615 ATP + 1230 H2O + 615 GTP + 24 Val-tRNA(Val) + 30 Ile-tRNA(Ile) + 38 Leu-tRNA(Leu) + 5 Trp-tRNA(Trp) + 8 Met-tRNA(Met) + 4 Cys-tRNA(Cys) + 7 His-tRNA(His) + 13 Tyr-tRNA(Tyr) + 14 Ala-tRNA(Ala) + 16 Asn-tRNA(Asn) + 13 Gln-tRNA(Gln) + 17 Gly-tRNA(Gly) + 8 Lys-tRNA(Lys) + 21 Phe-tRNA(Phe) + 14 Pro-tRNA(Pro) + 33 Ser-tRNA(Ser) + 11 Thr-tRNA(Thr) + 12 Asp-tRNA(Asp) + 9 s_0428 + 10 s_0748 -> 1230 H+ + 615 ADP + 1230 phosphate + 615 GDP + 24 tRNA(Val), cytoplasmic + 30 tRNA(Ile), cytoplasmic + 38 tRNA(Leu), cytoplasmic + 5 tRNA(Trp), cytoplasmic + 8 tRNA(Met), cytoplasmic + 4 tRNA(Cys), cytoplasmic + 7 tRNA(His), cytoplasmic + 13 tRNA(Tyr), cytoplasmic + 14 tRNA(Ala), cytoplasmic + 16 tRNA(Asn), cytoplasmic + 13 tRNA(Gln), cytoplasmic + 17 tRNA(Gly), cytoplasmic + 8 tRNA(Lys), cytoplasmic + 21 tRNA(Phe), cytoplasmic + 14 tRNA(Pro), cytoplasmic + 33 tRNA(Ser), cytoplasmic + 11 tRNA(Thr), cytoplasmic + 12 tRNA(Asp), cytoplasmic + KLMA 10169 peptide + 9 s_1583 + 10 s_1591  (cytoplasm)

2167. KLMA_10169 signal peptide recognition
   KLMA 10169 peptide -> KLMA 10169 translocate 1  (cytoplasm)

2168. KLMA_10169 signal peptide recognition
   KLMA 10169 translocate 1 -> KLMA 10169 translocate 2  (cytoplasm)

2169. Biding of KLMA_10169-SRPC-SRC to the translocator SEC61C SRCPC and SRC dissociation
   2 H2O + 2 GTP + KLMA 10169 translocate 2 -> H+ + 2 phosphate + 2 GDP + KLMA 10169 translocate 3  (cytoplasm)

2170. Biding of KLMA_10169-SRPC-SRC to the translocator SEC61C alternative SRCPC and SRC dissociation
   2 H2O + 2 GTP + KLMA 10169 translocate 2 -> H+ + 2 phosphate + 2 GDP + KLMA 10169 translocate 3  (cytoplasm)

2171. r_KLMA_10176_peptide_translation
   989 ATP + 1978 H2O + 989 GTP + 30 Val-tRNA(Val) + 40 Ile-tRNA(Ile) + 39 Leu-tRNA(Leu) + 2 Trp-tRNA(Trp) + 11 Met-tRNA(Met) + 6 Cys-tRNA(Cys) + 15 His-tRNA(His) + 12 Tyr-tRNA(Tyr) + 35 Ala-tRNA(Ala) + 19 Asn-tRNA(Asn) + 34 Gln-tRNA(Gln) + 29 Gly-tRNA(Gly) + 34 Lys-tRNA(Lys) + 13 Phe-tRNA(Phe) + 29 Pro-tRNA(Pro) + 43 Ser-tRNA(Ser) + 25 Thr-tRNA(Thr) + 31 Asp-tRNA(Asp) + 19 s_0428 + 28 s_0748 -> 1978 H+ + 989 ADP + 1978 phosphate + 989 GDP + 30 tRNA(Val), cytoplasmic + 40 tRNA(Ile), cytoplasmic + 39 tRNA(Leu), cytoplasmic + 2 tRNA(Trp), cytoplasmic + 11 tRNA(Met), cytoplasmic + 6 tRNA(Cys), cytoplasmic + 15 tRNA(His), cytoplasmic + 12 tRNA(Tyr), cytoplasmic + 35 tRNA(Ala), cytoplasmic + 19 tRNA(Asn), cytoplasmic + 34 tRNA(Gln), cytoplasmic + 29 tRNA(Gly), cytoplasmic + 34 tRNA(Lys), cytoplasmic + 13 tRNA(Phe), cytoplasmic + 29 tRNA(Pro), cytoplasmic + 43 tRNA(Ser), cytoplasmic + 25 tRNA(Thr), cytoplasmic + 31 tRNA(Asp), cytoplasmic + KLMA 10176 peptide + 19 s_1583 + 28 s_1591  (cytoplasm)

2172. KLMA_10176 folding into c
   KLMA 10176 peptide -> KLMA 10176 folding  (cytoplasm)

2173. r_0057_4_complex_formation
   KLMA 10176 folding -> r 0057 4 complex  (cytoplasm)

2174. KLMA_10176 Misfolding
   KLMA 10176 folding -> KLMA 10176 misfolding  (cytoplasm)

2175. KLMA_10176 Misfolding
   KLMA 10176 misfolding -> KLMA 10176 subunit  (cytoplasm)

2176. r_KLMA_10176_subunit_degradation
   640 ATP + 640 H2O + KLMA 10176 subunit -> 640 H+ + 640 ADP + 640 phosphate + 29 L-glycine + 43 L-serine + 28 L-glutamate + 34 L-glutamine + 31 L-aspartate + 35 L-alanine + 19 L-asparagine + 19 L-arginine + 25 L-threonine + 6 L-cysteine + 2 L-tryptophan + 11 L-methionine + 39 L-leucine + 30 L-valine + 40 L-isoleucine + 34 L-lysine + 29 L-proline + 15 L-histidine + 13 L-phenylalanine + 12 L-tyrosine  (cytoplasm)

2177. r_KLMA_10179_peptide_translation
   779 ATP + 1558 H2O + 779 GTP + 31 Val-tRNA(Val) + 30 Ile-tRNA(Ile) + 31 Leu-tRNA(Leu) + 5 Trp-tRNA(Trp) + 8 Met-tRNA(Met) + 9 Cys-tRNA(Cys) + 9 His-tRNA(His) + 10 Tyr-tRNA(Tyr) + 35 Ala-tRNA(Ala) + 21 Asn-tRNA(Asn) + 11 Gln-tRNA(Gln) + 30 Gly-tRNA(Gly) + 31 Lys-tRNA(Lys) + 14 Phe-tRNA(Phe) + 16 Pro-tRNA(Pro) + 21 Ser-tRNA(Ser) + 19 Thr-tRNA(Thr) + 17 Asp-tRNA(Asp) + 11 s_0428 + 30 s_0748 -> 1558 H+ + 779 ADP + 1558 phosphate + 779 GDP + 31 tRNA(Val), cytoplasmic + 30 tRNA(Ile), cytoplasmic + 31 tRNA(Leu), cytoplasmic + 5 tRNA(Trp), cytoplasmic + 8 tRNA(Met), cytoplasmic + 9 tRNA(Cys), cytoplasmic + 9 tRNA(His), cytoplasmic + 10 tRNA(Tyr), cytoplasmic + 35 tRNA(Ala), cytoplasmic + 21 tRNA(Asn), cytoplasmic + 11 tRNA(Gln), cytoplasmic + 30 tRNA(Gly), cytoplasmic + 31 tRNA(Lys), cytoplasmic + 14 tRNA(Phe), cytoplasmic + 16 tRNA(Pro), cytoplasmic + 21 tRNA(Ser), cytoplasmic + 19 tRNA(Thr), cytoplasmic + 17 tRNA(Asp), cytoplasmic + KLMA 10179 peptide + 11 s_1583 + 30 s_1591  (cytoplasm)

2178. KLMA_10179 folding into c
   KLMA 10179 peptide -> KLMA 10179 folding  (cytoplasm)

2179. r_0355_complex_formation
   KLMA 10179 folding -> r 0355 complex  (cytoplasm)

2180. KLMA_10179 Misfolding
   KLMA 10179 folding -> KLMA 10179 misfolding  (cytoplasm)

2181. KLMA_10179 Misfolding
   KLMA 10179 misfolding -> KLMA 10179 subunit  (cytoplasm)

2182. r_KLMA_10179_subunit_degradation
   504 ATP + 504 H2O + KLMA 10179 subunit -> 504 H+ + 504 ADP + 504 phosphate + 30 L-glycine + 21 L-serine + 30 L-glutamate + 11 L-glutamine + 17 L-aspartate + 35 L-alanine + 21 L-asparagine + 11 L-arginine + 19 L-threonine + 9 L-cysteine + 5 L-tryptophan + 8 L-methionine + 31 L-leucine + 31 L-valine + 30 L-isoleucine + 31 L-lysine + 16 L-proline + 9 L-histidine + 14 L-phenylalanine + 10 L-tyrosine  (cytoplasm)

2183. r_KLMA_10180_peptide_translation
   843 ATP + 1686 H2O + 843 GTP + 34 Val-tRNA(Val) + 21 Ile-tRNA(Ile) + 41 Leu-tRNA(Leu) + 4 Trp-tRNA(Trp) + 7 Met-tRNA(Met) + 6 Cys-tRNA(Cys) + 4 His-tRNA(His) + 18 Tyr-tRNA(Tyr) + 38 Ala-tRNA(Ala) + 15 Asn-tRNA(Asn) + 17 Gln-tRNA(Gln) + 28 Gly-tRNA(Gly) + 28 Lys-tRNA(Lys) + 17 Phe-tRNA(Phe) + 20 Pro-tRNA(Pro) + 20 Ser-tRNA(Ser) + 26 Thr-tRNA(Thr) + 29 Asp-tRNA(Asp) + 19 s_0428 + 29 s_0748 -> 1686 H+ + 843 ADP + 1686 phosphate + 843 GDP + 34 tRNA(Val), cytoplasmic + 21 tRNA(Ile), cytoplasmic + 41 tRNA(Leu), cytoplasmic + 4 tRNA(Trp), cytoplasmic + 7 tRNA(Met), cytoplasmic + 6 tRNA(Cys), cytoplasmic + 4 tRNA(His), cytoplasmic + 18 tRNA(Tyr), cytoplasmic + 38 tRNA(Ala), cytoplasmic + 15 tRNA(Asn), cytoplasmic + 17 tRNA(Gln), cytoplasmic + 28 tRNA(Gly), cytoplasmic + 28 tRNA(Lys), cytoplasmic + 17 tRNA(Phe), cytoplasmic + 20 tRNA(Pro), cytoplasmic + 20 tRNA(Ser), cytoplasmic + 26 tRNA(Thr), cytoplasmic + 29 tRNA(Asp), cytoplasmic + KLMA 10180 peptide + 19 s_1583 + 29 s_1591  (cytoplasm)

2184. KLMA_10180 folding into c
   KLMA 10180 peptide -> KLMA 10180 folding  (cytoplasm)

2185. r_0606_complex_formation
   KLMA 10180 folding -> r 0606 complex  (cytoplasm)

2186. KLMA_10180 Misfolding
   KLMA 10180 folding -> KLMA 10180 misfolding  (cytoplasm)

2187. KLMA_10180 Misfolding
   KLMA 10180 misfolding -> KLMA 10180 subunit  (cytoplasm)

2188. r_KLMA_10180_subunit_degradation
   546 ATP + 546 H2O + KLMA 10180 subunit -> 546 H+ + 546 ADP + 546 phosphate + 28 L-glycine + 20 L-serine + 29 L-glutamate + 17 L-glutamine + 29 L-aspartate + 38 L-alanine + 15 L-asparagine + 19 L-arginine + 26 L-threonine + 6 L-cysteine + 4 L-tryptophan + 7 L-methionine + 41 L-leucine + 34 L-valine + 21 L-isoleucine + 28 L-lysine + 20 L-proline + 4 L-histidine + 17 L-phenylalanine + 18 L-tyrosine  (cytoplasm)

2189. r_KLMA_10182_peptide_translation
   577 ATP + 1154 H2O + 577 GTP + 21 Val-tRNA(Val) + 14 Ile-tRNA(Ile) + 29 Leu-tRNA(Leu) + 3 Trp-tRNA(Trp) + 7 Met-tRNA(Met) + Cys-tRNA(Cys) + 10 His-tRNA(His) + 12 Tyr-tRNA(Tyr) + 8 Ala-tRNA(Ala) + 14 Asn-tRNA(Asn) + 11 Gln-tRNA(Gln) + 22 Gly-tRNA(Gly) + 27 Lys-tRNA(Lys) + 10 Phe-tRNA(Phe) + 14 Pro-tRNA(Pro) + 15 Ser-tRNA(Ser) + 7 Thr-tRNA(Thr) + 17 Asp-tRNA(Asp) + 14 s_0428 + 32 s_0748 -> 1154 H+ + 577 ADP + 1154 phosphate + 577 GDP + 21 tRNA(Val), cytoplasmic + 14 tRNA(Ile), cytoplasmic + 29 tRNA(Leu), cytoplasmic + 3 tRNA(Trp), cytoplasmic + 7 tRNA(Met), cytoplasmic + tRNA(Cys), cytoplasmic + 10 tRNA(His), cytoplasmic + 12 tRNA(Tyr), cytoplasmic + 8 tRNA(Ala), cytoplasmic + 14 tRNA(Asn), cytoplasmic + 11 tRNA(Gln), cytoplasmic + 22 tRNA(Gly), cytoplasmic + 27 tRNA(Lys), cytoplasmic + 10 tRNA(Phe), cytoplasmic + 14 tRNA(Pro), cytoplasmic + 15 tRNA(Ser), cytoplasmic + 7 tRNA(Thr), cytoplasmic + 17 tRNA(Asp), cytoplasmic + KLMA 10182 peptide + 14 s_1583 + 32 s_1591  (cytoplasm)

2190. KLMA_10182 folding into c
   KLMA 10182 peptide -> KLMA 10182 folding  (cytoplasm)

2191. r_0024_3_fwd_complex_formation
   KLMA 10182 folding -> r 0024 3 fwd complex  (cytoplasm)

2192. r_0024_3_rvs_complex_formation
   KLMA 10182 folding -> r 0024 3 rvs complex  (cytoplasm)

2193. KLMA_10182 Misfolding
   KLMA 10182 folding -> KLMA 10182 misfolding  (cytoplasm)

2194. KLMA_10182 Misfolding
   KLMA 10182 misfolding -> KLMA 10182 subunit  (cytoplasm)

2195. r_KLMA_10182_subunit_degradation
   373 ATP + 373 H2O + KLMA 10182 subunit -> 373 H+ + 373 ADP + 373 phosphate + 22 L-glycine + 15 L-serine + 32 L-glutamate + 11 L-glutamine + 17 L-aspartate + 8 L-alanine + 14 L-asparagine + 14 L-arginine + 7 L-threonine + L-cysteine + 3 L-tryptophan + 7 L-methionine + 29 L-leucine + 21 L-valine + 14 L-isoleucine + 27 L-lysine + 14 L-proline + 10 L-histidine + 10 L-phenylalanine + 12 L-tyrosine  (cytoplasm)

2196. r_KLMA_10186_peptide_translation
   1399 ATP + 2798 H2O + 1399 GTP + 41 Val-tRNA(Val) + 38 Ile-tRNA(Ile) + 60 Leu-tRNA(Leu) + 10 Trp-tRNA(Trp) + 21 Met-tRNA(Met) + 13 Cys-tRNA(Cys) + 13 His-tRNA(His) + 25 Tyr-tRNA(Tyr) + 31 Ala-tRNA(Ala) + 38 Asn-tRNA(Asn) + 38 Gln-tRNA(Gln) + 29 Gly-tRNA(Gly) + 36 Lys-tRNA(Lys) + 38 Phe-tRNA(Phe) + 33 Pro-tRNA(Pro) + 61 Ser-tRNA(Ser) + 49 Thr-tRNA(Thr) + 45 Asp-tRNA(Asp) + 39 s_0428 + 41 s_0748 -> 2798 H+ + 1399 ADP + 2798 phosphate + 1399 GDP + 41 tRNA(Val), cytoplasmic + 38 tRNA(Ile), cytoplasmic + 60 tRNA(Leu), cytoplasmic + 10 tRNA(Trp), cytoplasmic + 21 tRNA(Met), cytoplasmic + 13 tRNA(Cys), cytoplasmic + 13 tRNA(His), cytoplasmic + 25 tRNA(Tyr), cytoplasmic + 31 tRNA(Ala), cytoplasmic + 38 tRNA(Asn), cytoplasmic + 38 tRNA(Gln), cytoplasmic + 29 tRNA(Gly), cytoplasmic + 36 tRNA(Lys), cytoplasmic + 38 tRNA(Phe), cytoplasmic + 33 tRNA(Pro), cytoplasmic + 61 tRNA(Ser), cytoplasmic + 49 tRNA(Thr), cytoplasmic + 45 tRNA(Asp), cytoplasmic + KLMA 10186 peptide + 39 s_1583 + 41 s_1591  (cytoplasm)

2197. KLMA_10186 folding into c
   KLMA 10186 peptide -> KLMA 10186 folding  (cytoplasm)

2198. r_1138_2_complex_formation
   KLMA 10186 folding -> r 1138 2 complex  (cytoplasm)

2199. r_1139_2_complex_formation
   KLMA 10186 folding -> r 1139 2 complex  (cytoplasm)

2200. KLMA_10186 Misfolding
   KLMA 10186 folding -> KLMA 10186 misfolding  (cytoplasm)

2201. KLMA_10186 Misfolding
   KLMA 10186 misfolding -> KLMA 10186 subunit  (cytoplasm)

2202. r_KLMA_10186_subunit_degradation
   907 ATP + 907 H2O + KLMA 10186 subunit -> 907 H+ + 907 ADP + 907 phosphate + 29 L-glycine + 61 L-serine + 41 L-glutamate + 38 L-glutamine + 45 L-aspartate + 31 L-alanine + 38 L-asparagine + 39 L-arginine + 49 L-threonine + 13 L-cysteine + 10 L-tryptophan + 21 L-methionine + 60 L-leucine + 41 L-valine + 38 L-isoleucine + 36 L-lysine + 33 L-proline + 13 L-histidine + 38 L-phenylalanine + 25 L-tyrosine  (cytoplasm)

2203. r_KLMA_10189_peptide_translation
   613 ATP + 1226 H2O + 613 GTP + 17 Val-tRNA(Val) + 23 Ile-tRNA(Ile) + 30 Leu-tRNA(Leu) + 5 Trp-tRNA(Trp) + 4 Met-tRNA(Met) + 2 Cys-tRNA(Cys) + 4 His-tRNA(His) + 9 Tyr-tRNA(Tyr) + 16 Ala-tRNA(Ala) + 10 Asn-tRNA(Asn) + 15 Gln-tRNA(Gln) + 20 Gly-tRNA(Gly) + 28 Lys-tRNA(Lys) + 14 Phe-tRNA(Phe) + 13 Pro-tRNA(Pro) + 18 Ser-tRNA(Ser) + 18 Thr-tRNA(Thr) + 19 Asp-tRNA(Asp) + 12 s_0428 + 29 s_0748 -> 1226 H+ + 613 ADP + 1226 phosphate + 613 GDP + 17 tRNA(Val), cytoplasmic + 23 tRNA(Ile), cytoplasmic + 30 tRNA(Leu), cytoplasmic + 5 tRNA(Trp), cytoplasmic + 4 tRNA(Met), cytoplasmic + 2 tRNA(Cys), cytoplasmic + 4 tRNA(His), cytoplasmic + 9 tRNA(Tyr), cytoplasmic + 16 tRNA(Ala), cytoplasmic + 10 tRNA(Asn), cytoplasmic + 15 tRNA(Gln), cytoplasmic + 20 tRNA(Gly), cytoplasmic + 28 tRNA(Lys), cytoplasmic + 14 tRNA(Phe), cytoplasmic + 13 tRNA(Pro), cytoplasmic + 18 tRNA(Ser), cytoplasmic + 18 tRNA(Thr), cytoplasmic + 19 tRNA(Asp), cytoplasmic + KLMA 10189 peptide + 12 s_1583 + 29 s_1591  (cytoplasm)

2204. KLMA_10189 folding into c
   KLMA 10189 peptide -> KLMA 10189 folding  (cytoplasm)

2205. r_0513_complex_formation
   KLMA 10189 folding -> r 0513 complex  (cytoplasm)

2206. KLMA_10189 Misfolding
   KLMA 10189 folding -> KLMA 10189 misfolding  (cytoplasm)

2207. KLMA_10189 Misfolding
   KLMA 10189 misfolding -> KLMA 10189 subunit  (cytoplasm)

2208. r_KLMA_10189_subunit_degradation
   396 ATP + 396 H2O + KLMA 10189 subunit -> 396 H+ + 396 ADP + 396 phosphate + 20 L-glycine + 18 L-serine + 29 L-glutamate + 15 L-glutamine + 19 L-aspartate + 16 L-alanine + 10 L-asparagine + 12 L-arginine + 18 L-threonine + 2 L-cysteine + 5 L-tryptophan + 4 L-methionine + 30 L-leucine + 17 L-valine + 23 L-isoleucine + 28 L-lysine + 13 L-proline + 4 L-histidine + 14 L-phenylalanine + 9 L-tyrosine  (cytoplasm)

2209. r_KLMA_10192_peptide_translation
   1067 ATP + 2134 H2O + 1067 GTP + 36 Val-tRNA(Val) + 38 Ile-tRNA(Ile) + 51 Leu-tRNA(Leu) + 7 Trp-tRNA(Trp) + 12 Met-tRNA(Met) + 9 Cys-tRNA(Cys) + 19 His-tRNA(His) + 20 Tyr-tRNA(Tyr) + 42 Ala-tRNA(Ala) + 25 Asn-tRNA(Asn) + 13 Gln-tRNA(Gln) + 43 Gly-tRNA(Gly) + 33 Lys-tRNA(Lys) + 18 Phe-tRNA(Phe) + 28 Pro-tRNA(Pro) + 33 Ser-tRNA(Ser) + 26 Thr-tRNA(Thr) + 31 Asp-tRNA(Asp) + 14 s_0428 + 35 s_0748 -> 2134 H+ + 1067 ADP + 2134 phosphate + 1067 GDP + 36 tRNA(Val), cytoplasmic + 38 tRNA(Ile), cytoplasmic + 51 tRNA(Leu), cytoplasmic + 7 tRNA(Trp), cytoplasmic + 12 tRNA(Met), cytoplasmic + 9 tRNA(Cys), cytoplasmic + 19 tRNA(His), cytoplasmic + 20 tRNA(Tyr), cytoplasmic + 42 tRNA(Ala), cytoplasmic + 25 tRNA(Asn), cytoplasmic + 13 tRNA(Gln), cytoplasmic + 43 tRNA(Gly), cytoplasmic + 33 tRNA(Lys), cytoplasmic + 18 tRNA(Phe), cytoplasmic + 28 tRNA(Pro), cytoplasmic + 33 tRNA(Ser), cytoplasmic + 26 tRNA(Thr), cytoplasmic + 31 tRNA(Asp), cytoplasmic + KLMA 10192 peptide + 14 s_1583 + 35 s_1591  (cytoplasm)

2210. KLMA_10192 folding into c
   KLMA 10192 peptide -> KLMA 10192 folding  (cytoplasm)

2211. r_0497_fwd_complex_formation
   KLMA 10192 folding -> r 0497 fwd complex  (cytoplasm)

2212. r_0497_rvs_complex_formation
   KLMA 10192 folding -> r 0497 rvs complex  (cytoplasm)

2213. KLMA_10192 Misfolding
   KLMA 10192 folding -> KLMA 10192 misfolding  (cytoplasm)

2214. KLMA_10192 Misfolding
   KLMA 10192 misfolding -> KLMA 10192 subunit  (cytoplasm)

2215. r_KLMA_10192_subunit_degradation
   691 ATP + 691 H2O + KLMA 10192 subunit -> 691 H+ + 691 ADP + 691 phosphate + 43 L-glycine + 33 L-serine + 35 L-glutamate + 13 L-glutamine + 31 L-aspartate + 42 L-alanine + 25 L-asparagine + 14 L-arginine + 26 L-threonine + 9 L-cysteine + 7 L-tryptophan + 12 L-methionine + 51 L-leucine + 36 L-valine + 38 L-isoleucine + 33 L-lysine + 28 L-proline + 19 L-histidine + 18 L-phenylalanine + 20 L-tyrosine  (cytoplasm)

2216. r_KLMA_10196_peptide_translation
   691 ATP + 1382 H2O + 691 GTP + 22 Val-tRNA(Val) + 21 Ile-tRNA(Ile) + 42 Leu-tRNA(Leu) + 7 Trp-tRNA(Trp) + 7 Met-tRNA(Met) + 9 His-tRNA(His) + 19 Tyr-tRNA(Tyr) + 19 Ala-tRNA(Ala) + 20 Asn-tRNA(Asn) + 10 Gln-tRNA(Gln) + 13 Gly-tRNA(Gly) + 32 Lys-tRNA(Lys) + 28 Phe-tRNA(Phe) + 10 Pro-tRNA(Pro) + 23 Ser-tRNA(Ser) + 21 Thr-tRNA(Thr) + 12 Asp-tRNA(Asp) + 15 s_0428 + 15 s_0748 -> 1382 H+ + 691 ADP + 1382 phosphate + 691 GDP + 22 tRNA(Val), cytoplasmic + 21 tRNA(Ile), cytoplasmic + 42 tRNA(Leu), cytoplasmic + 7 tRNA(Trp), cytoplasmic + 7 tRNA(Met), cytoplasmic + 9 tRNA(His), cytoplasmic + 19 tRNA(Tyr), cytoplasmic + 19 tRNA(Ala), cytoplasmic + 20 tRNA(Asn), cytoplasmic + 10 tRNA(Gln), cytoplasmic + 13 tRNA(Gly), cytoplasmic + 32 tRNA(Lys), cytoplasmic + 28 tRNA(Phe), cytoplasmic + 10 tRNA(Pro), cytoplasmic + 23 tRNA(Ser), cytoplasmic + 21 tRNA(Thr), cytoplasmic + 12 tRNA(Asp), cytoplasmic + KLMA 10196 peptide + 15 s_1583 + 15 s_1591  (cytoplasm)

2217. KLMA_10196_Post_translation_PSTA_sec_RAC_complex
   KLMA 10196 peptide -> KLMA 10196 translocate 1  (cytoplasm)

2218. KLMA_10196_Post_translation_PSTA_sec_Ssa1_Ydj1_Snl1_complex
   ATP + H2O + KLMA 10196 translocate 1 -> H+ + ADP + phosphate + KLMA 10196 translocate 2  (cytoplasm)

2219. KLMA_10196_Post_translation_PSTA_sec_SEC61SEC63C_complex
   KLMA 10196 translocate 2 -> KLMA 10196 translocate 3  (cytoplasm)

2220. r_KLMA_10216_peptide_translation
   1115 ATP + 2230 H2O + 1115 GTP + 25 Val-tRNA(Val) + 21 Ile-tRNA(Ile) + 34 Leu-tRNA(Leu) + 8 Trp-tRNA(Trp) + 6 Met-tRNA(Met) + 12 Cys-tRNA(Cys) + 2 His-tRNA(His) + 16 Tyr-tRNA(Tyr) + 49 Ala-tRNA(Ala) + 26 Asn-tRNA(Asn) + 27 Gln-tRNA(Gln) + 33 Gly-tRNA(Gly) + 28 Lys-tRNA(Lys) + 29 Phe-tRNA(Phe) + 23 Pro-tRNA(Pro) + 84 Ser-tRNA(Ser) + 77 Thr-tRNA(Thr) + 36 Asp-tRNA(Asp) + 4 s_0428 + 17 s_0748 -> 2230 H+ + 1115 ADP + 2230 phosphate + 1115 GDP + 25 tRNA(Val), cytoplasmic + 21 tRNA(Ile), cytoplasmic + 34 tRNA(Leu), cytoplasmic + 8 tRNA(Trp), cytoplasmic + 6 tRNA(Met), cytoplasmic + 12 tRNA(Cys), cytoplasmic + 2 tRNA(His), cytoplasmic + 16 tRNA(Tyr), cytoplasmic + 49 tRNA(Ala), cytoplasmic + 26 tRNA(Asn), cytoplasmic + 27 tRNA(Gln), cytoplasmic + 33 tRNA(Gly), cytoplasmic + 28 tRNA(Lys), cytoplasmic + 29 tRNA(Phe), cytoplasmic + 23 tRNA(Pro), cytoplasmic + 84 tRNA(Ser), cytoplasmic + 77 tRNA(Thr), cytoplasmic + 36 tRNA(Asp), cytoplasmic + KLMA 10216 peptide + 4 s_1583 + 17 s_1591  (cytoplasm)

2221. KLMA_10216 signal peptide recognition
   KLMA 10216 peptide -> KLMA 10216 translocate 1  (cytoplasm)

2222. KLMA_10216 signal peptide recognition
   KLMA 10216 translocate 1 -> KLMA 10216 translocate 2  (cytoplasm)

2223. Biding of KLMA_10216-SRPC-SRC to the translocator SEC61C SRCPC and SRC dissociation
   2 H2O + 2 GTP + KLMA 10216 translocate 2 -> H+ + 2 phosphate + 2 GDP + KLMA 10216 translocate 3  (cytoplasm)

2224. Biding of KLMA_10216-SRPC-SRC to the translocator SEC61C alternative SRCPC and SRC dissociation
   2 H2O + 2 GTP + KLMA 10216 translocate 2 -> H+ + 2 phosphate + 2 GDP + KLMA 10216 translocate 3  (cytoplasm)

2225. r_KLMA_10220_peptide_translation
   787 ATP + 1574 H2O + 787 GTP + 29 Val-tRNA(Val) + 22 Ile-tRNA(Ile) + 41 Leu-tRNA(Leu) + 3 Trp-tRNA(Trp) + 6 Met-tRNA(Met) + 2 Cys-tRNA(Cys) + 8 His-tRNA(His) + 14 Tyr-tRNA(Tyr) + 34 Ala-tRNA(Ala) + 18 Asn-tRNA(Asn) + 14 Gln-tRNA(Gln) + 28 Gly-tRNA(Gly) + 35 Lys-tRNA(Lys) + 16 Phe-tRNA(Phe) + 17 Pro-tRNA(Pro) + 27 Ser-tRNA(Ser) + 23 Thr-tRNA(Thr) + 21 Asp-tRNA(Asp) + 9 s_0428 + 26 s_0748 -> 1574 H+ + 787 ADP + 1574 phosphate + 787 GDP + 29 tRNA(Val), cytoplasmic + 22 tRNA(Ile), cytoplasmic + 41 tRNA(Leu), cytoplasmic + 3 tRNA(Trp), cytoplasmic + 6 tRNA(Met), cytoplasmic + 2 tRNA(Cys), cytoplasmic + 8 tRNA(His), cytoplasmic + 14 tRNA(Tyr), cytoplasmic + 34 tRNA(Ala), cytoplasmic + 18 tRNA(Asn), cytoplasmic + 14 tRNA(Gln), cytoplasmic + 28 tRNA(Gly), cytoplasmic + 35 tRNA(Lys), cytoplasmic + 16 tRNA(Phe), cytoplasmic + 17 tRNA(Pro), cytoplasmic + 27 tRNA(Ser), cytoplasmic + 23 tRNA(Thr), cytoplasmic + 21 tRNA(Asp), cytoplasmic + KLMA 10220 peptide + 9 s_1583 + 26 s_1591  (cytoplasm)

2226. KLMA_10220 folding into c
   KLMA 10220 peptide -> KLMA 10220 folding  (cytoplasm)

2227. r_0638_complex_formation
   KLMA 10220 folding -> r 0638 complex  (cytoplasm)

2228. KLMA_10220 Misfolding
   KLMA 10220 folding -> KLMA 10220 misfolding  (cytoplasm)

2229. KLMA_10220 Misfolding
   KLMA 10220 misfolding -> KLMA 10220 subunit  (cytoplasm)

2230. r_KLMA_10220_subunit_degradation
   509 ATP + 509 H2O + KLMA 10220 subunit -> 509 H+ + 509 ADP + 509 phosphate + 28 L-glycine + 27 L-serine + 26 L-glutamate + 14 L-glutamine + 21 L-aspartate + 34 L-alanine + 18 L-asparagine + 9 L-arginine + 23 L-threonine + 2 L-cysteine + 3 L-tryptophan + 6 L-methionine + 41 L-leucine + 29 L-valine + 22 L-isoleucine + 35 L-lysine + 17 L-proline + 8 L-histidine + 16 L-phenylalanine + 14 L-tyrosine  (cytoplasm)

2231. r_KLMA_10222_peptide_translation
   1087 ATP + 2174 H2O + 1087 GTP + 41 Val-tRNA(Val) + 36 Ile-tRNA(Ile) + 60 Leu-tRNA(Leu) + 3 Trp-tRNA(Trp) + 13 Met-tRNA(Met) + 4 Cys-tRNA(Cys) + 9 His-tRNA(His) + 19 Tyr-tRNA(Tyr) + 35 Ala-tRNA(Ala) + 17 Asn-tRNA(Asn) + 27 Gln-tRNA(Gln) + 35 Gly-tRNA(Gly) + 52 Lys-tRNA(Lys) + 20 Phe-tRNA(Phe) + 23 Pro-tRNA(Pro) + 33 Ser-tRNA(Ser) + 22 Thr-tRNA(Thr) + 39 Asp-tRNA(Asp) + 22 s_0428 + 33 s_0748 -> 2174 H+ + 1087 ADP + 2174 phosphate + 1087 GDP + 41 tRNA(Val), cytoplasmic + 36 tRNA(Ile), cytoplasmic + 60 tRNA(Leu), cytoplasmic + 3 tRNA(Trp), cytoplasmic + 13 tRNA(Met), cytoplasmic + 4 tRNA(Cys), cytoplasmic + 9 tRNA(His), cytoplasmic + 19 tRNA(Tyr), cytoplasmic + 35 tRNA(Ala), cytoplasmic + 17 tRNA(Asn), cytoplasmic + 27 tRNA(Gln), cytoplasmic + 35 tRNA(Gly), cytoplasmic + 52 tRNA(Lys), cytoplasmic + 20 tRNA(Phe), cytoplasmic + 23 tRNA(Pro), cytoplasmic + 33 tRNA(Ser), cytoplasmic + 22 tRNA(Thr), cytoplasmic + 39 tRNA(Asp), cytoplasmic + KLMA 10222 peptide + 22 s_1583 + 33 s_1591  (cytoplasm)

2232. r_KLMA_10231_peptide_translation
   1211 ATP + 2422 H2O + 1211 GTP + 42 Val-tRNA(Val) + 41 Ile-tRNA(Ile) + 62 Leu-tRNA(Leu) + 13 Trp-tRNA(Trp) + 17 Met-tRNA(Met) + 3 Cys-tRNA(Cys) + 16 His-tRNA(His) + 22 Tyr-tRNA(Tyr) + 40 Ala-tRNA(Ala) + 28 Asn-tRNA(Asn) + 17 Gln-tRNA(Gln) + 49 Gly-tRNA(Gly) + 32 Lys-tRNA(Lys) + 21 Phe-tRNA(Phe) + 32 Pro-tRNA(Pro) + 52 Ser-tRNA(Ser) + 30 Thr-tRNA(Thr) + 31 Asp-tRNA(Asp) + 21 s_0428 + 36 s_0748 -> 2422 H+ + 1211 ADP + 2422 phosphate + 1211 GDP + 42 tRNA(Val), cytoplasmic + 41 tRNA(Ile), cytoplasmic + 62 tRNA(Leu), cytoplasmic + 13 tRNA(Trp), cytoplasmic + 17 tRNA(Met), cytoplasmic + 3 tRNA(Cys), cytoplasmic + 16 tRNA(His), cytoplasmic + 22 tRNA(Tyr), cytoplasmic + 40 tRNA(Ala), cytoplasmic + 28 tRNA(Asn), cytoplasmic + 17 tRNA(Gln), cytoplasmic + 49 tRNA(Gly), cytoplasmic + 32 tRNA(Lys), cytoplasmic + 21 tRNA(Phe), cytoplasmic + 32 tRNA(Pro), cytoplasmic + 52 tRNA(Ser), cytoplasmic + 30 tRNA(Thr), cytoplasmic + 31 tRNA(Asp), cytoplasmic + KLMA 10231 peptide + 21 s_1583 + 36 s_1591  (cytoplasm)

2233. KLMA_10231 signal peptide recognition
   KLMA 10231 peptide -> KLMA 10231 translocate 1  (cytoplasm)

2234. KLMA_10231 signal peptide recognition
   KLMA 10231 translocate 1 -> KLMA 10231 translocate 2  (cytoplasm)

2235. Biding of KLMA_10231-SRPC-SRC to the translocator SEC61C SRCPC and SRC dissociation
   2 H2O + 2 GTP + KLMA 10231 translocate 2 -> H+ + 2 phosphate + 2 GDP + KLMA 10231 translocate 3  (cytoplasm)